Saccharomyces cerevisiae S288C_GCF_000146045.2.faa (wupeng1998/PEAR): Thiamine metabolism
Organism: Saccharomyces cerevisiae S288C
4 reactions and 2 genes.
The model file names no subsystems; reactions are grouped by the subsystem or pathway that their identifiers have in BiGG, VMH, KEGG or MetaCyc, so a group may be only a fragment of its pathway.

1. Thiamin phosphatase (THMP), EC 3.1.3.2
   H2O + Thiamin monophosphate → Phosphate + Thiamin  (cytosol)
   Genes: NP_010045.1

2. Thiamine diphosphokinase (TMDPK), EC 2.7.6.2
   ATP + Thiamin → AMP + H+ + Thiamine diphosphate  (cytosol)
   Genes: NP_014786.1

3. Thiaminase (TMN), EC 3.5.99.2
   H2O + Thiamin → 4-Amino-5-hydroxymethyl-2-methylpyrimidine + 4-Methyl-5-(2-hydroxyethyl)-thiazole + H+  (cytosol)

4. 4 amino 5 hydroxymethyl 2 methylpyrimidine synthetase (AHMMPS)
   5-amino-1-(5-phospho-D-ribosyl)imidazole + 2 H+ → 4-Amino-5-hydroxymethyl-2-methylpyrimidine + Glycolaldehyde + Phosphate  (cytosol)